iHQW-TK_v2 (1) (AlCenme1/SM-GSMM-H.walsbyi): Starch and sucrose metabolism
Organism: an organism or community that the file does not name
5 reactions and 4 genes.
The model file names no subsystems; reactions are grouped by the subsystem or pathway that their identifiers have in BiGG, VMH, KEGG or MetaCyc, so a group may be only a fragment of its pathway.

1. FFSD_2
   H2O + Sucrose 6-phosphate -> Beta-D-fructose + D-Glucose 6-phosphate  (cytosol)
   Rhea 72349; KEGG R72349; MetaNetX MNXR_FFSD_2

2. Maltose 6  phosphate glucosidase (MAL6PG), EC 3.2.1.122
   H2O + Maltose 6'-phosphate <-> D-Glucose 6-phosphate + D-Glucose  (cytosol)
   Rhea 20421, 20422; KEGG R00838, R06115; MetaNetX MNXR101336, MNXR_MAL6PG

3. Alpha glucosidase (MALT), EC 3.2.1.20
   H2O + Maltose -> 2 D-Glucose  (cytosol)
   Genes: amyA2 or malQ
   Rhea 56994; KEGG R00028; MetaNetX MNXR101350, MNXR_MALT

4. MNXR86162 (PEPA)
   Maltose + Phosphate -> H2O + Maltose 6'-phosphate  (cytosol)
   Genes: degP
   Rhea 32111; KEGG R51081; MetaNetX MNXR_PEPA

5. 1,3-beta-D-Glucan glucanohydrolase (R00308)
   H2O <-> D-Glucose  (cytosol)
   Genes: EGLC
   Rhea 20728; KEGG R05036; MetaNetX MNXR_R00308

Genes: amyA2, malQ, degP, EGLC